MetaCyc:sucrose biosynthesis I (from photosynthesis) in an organism or community that the file does not name
Subsystem of Model Exported from COBRA Toolbox (emilpaulitz/PCM), a genome-scale metabolic model of an organism or community that the file does not name. It holds 7 reactions and 9 genes.

- H2O, water + Fructose 1,6-bisphosphate -> Orthophosphate + 2 H+, proton + D-Fructose 6-phosphate in the chloroplast. D-Fructose-1,6-bisphosphate 1-phosphohydrolase (EC 3.1.3.11), encoded by ATShahdara_3G49800. Rhea 11064, 11065; KEGG R00762; MetaNetX MNXR147046.
- NAD+ + Orthophosphate + Glyceraldehyde 3-phosphate <-> NADH + H+, proton + 3-Phospho-D-glyceroyl phosphate in the chloroplast. D-glyceraldehyde-3-phosphate:NAD+ oxidoreductase (phosphorylating) (EC 1.2.1.12, 1.2.1.59), encoded by ATShahdara_1G25020 or ATShahdara_1G71490. Rhea 10300, 10301; KEGG R01061; MetaNetX MNXR191943.
- Fructose 1,6-bisphosphate <-> 4 H+, proton + glycerone phosphate + Glyceraldehyde 3-phosphate in the chloroplast. D-fructose-1,6-bisphosphate D-glyceraldehyde-3-phosphate-lyase (glycerone-phosphate-forming) (EC 4.1.2.13), encoded by ATShahdara_2G10110 or ATShahdara_2G20670 or ATShahdara_4G45900. Rhea 14729, 14730; KEGG R01068; MetaNetX MNXR153519.
- Adenosine 5-triphosphate + 3-Phosphoglycerate <-> Adenosine 5-diphosphate + 3-Phospho-D-glyceroyl phosphate in the chloroplast. ATP:3-phospho-D-glycerate 1-phosphotransferase (EC 2.7.2.3), encoded by ATShahdara_1G51520 or ATShahdara_3G20990. Rhea 14801, 14802; KEGG R01512; MetaNetX MNXR191159.
- alpha-D-Glucose 6-phosphate <-> D-Fructose 6-phosphate in the chloroplast. alpha-D-Glucose 6-phosphate ketol-isomerase (EC 5.3.1.9), encoded by ATShahdara_4G31530. Rhea 11816, 11817; KEGG R02740; MetaNetX MNXR197739.
- UDP-Glucose + D-Fructose 6-phosphate -> Uridine diphosphate + H+, proton + Sucrose 6'-phosphate in the chloroplast. UDP-glucose:D-fructose-6-phosphate 2-alpha-D-glucosyltransferase (EC 2.4.1.14), no gene assigned. Rhea 22172, 22173; KEGG R00766; MetaNetX MNXR152236. Evidence and GPR from Uniprot or BRENDA
- H2O, water + Sucrose 6'-phosphate -> Orthophosphate + 2 H+, proton + Sucrose in the chloroplast. sucrose-6F-phosphate phosphohydrolase (EC 3.1.3.24), no gene assigned. Rhea 19289, 19290; KEGG R00805; MetaNetX MNXR146446. Evidence and GPR from Uniprot or BRENDA

Genes: ATShahdara_3G49800, ATShahdara_1G25020, ATShahdara_1G71490, ATShahdara_2G10110, ATShahdara_2G20670, ATShahdara_4G45900, ATShahdara_1G51520, ATShahdara_3G20990, ATShahdara_4G31530